Glycine, serine and threonine metabolism - Campylobacter subantarcticus LMG 24377
KEGG pathway csf00260
Organism: Campylobacter subantarcticus LMG 24377 (Prokaryotes > Bacteria > Campylobacterota > Campylobacter)
The steps and any description are KEGG's general ones. This genome's genes are matched to them by orthology.
Class: Metabolism > Amino acid metabolism

Threonine biosynthesis, aspartate => homoserine => threonine (module M00018, complete in this genome)
(1) L-Aspartate => 4-Phospho-L-aspartate. ATP + L-Aspartate <=> ADP + 4-Phospho-L-aspartate (R00480, EC 2.7.2.4). Catalysed by aspartate kinase: lysC (CSUB8523_0802).
(2) 4-Phospho-L-aspartate => L-Aspartate 4-semialdehyde. L-Aspartate 4-semialdehyde + Orthophosphate + NADP+ <=> 4-Phospho-L-aspartate + NADPH + H+ (R02291, EC 1.2.1.11). Catalysed by aspartate-semialdehyde dehydrogenase: asd (CSUB8523_0550).
(3) L-Aspartate 4-semialdehyde <=> L-Homoserine. L-Homoserine + NAD+ <=> L-Aspartate 4-semialdehyde + NADH + H+ (R01773, EC 1.1.1.3). Catalysed by homoserine dehydrogenase: hom (CSUB8523_1701). Alternatively: L-Homoserine + NADP+ <=> L-Aspartate 4-semialdehyde + NADPH + H+ (R01775, EC 1.1.1.3). Catalysed by homoserine dehydrogenase: hom.
(4) L-Homoserine => O-Phospho-L-homoserine. ATP + L-Homoserine <=> ADP + O-Phospho-L-homoserine (R01771, EC 2.7.1.39). Catalysed by homoserine kinase: thrB (CSUB8523_0221).
(5) O-Phospho-L-homoserine => L-Threonine. O-Phospho-L-homoserine + H2O <=> L-Threonine + Orthophosphate (R01466, EC 4.2.3.1). Catalysed by threonine synthase: thrC (CSUB8523_1167).

Serine biosynthesis, glycerate-3P => serine (module M00020, complete in this genome)
(1) 3-Phospho-D-glycerate <=> 3-Phosphonooxypyruvate. 3-Phospho-D-glycerate + NAD+ <=> 3-Phosphonooxypyruvate + NADH + H+ (R01513, EC 1.1.1.95). Catalysed by D-3-phosphoglycerate dehydrogenase / 2-oxoglutarate reductase: serA (CSUB8523_1470).
(2) 3-Phosphonooxypyruvate <=> O-Phospho-L-serine. O-Phospho-L-serine + 2-Oxoglutarate <=> 3-Phosphonooxypyruvate + L-Glutamate (R04173, EC 2.6.1.52). Catalysed by phosphoserine aminotransferase: serC (CSUB8523_1628).
(3) O-Phospho-L-serine => L-Serine. O-Phospho-L-serine + H2O <=> L-Serine + Orthophosphate (R00582, EC 3.1.3.3). Catalysed by phosphoserine phosphatase: serB (CSUB8523_1645).

Further reactions
* Glycine <=> L-Serine. 5,10-Methylenetetrahydrofolate + Glycine + H2O <=> Tetrahydrofolate + L-Serine (R00945, EC 2.1.2.1). Catalysed by glycine hydroxymethyltransferase: glyA (CSUB8523_0510).
* L-Serine => Pyruvate. L-Serine <=> Pyruvate + Ammonia (R00220, EC 4.3.1.17, 4.3.1.19). Catalysed by L-serine dehydratase: sdaA (CSUB8523_0089); threonine dehydratase: ilvA (CSUB8523_1237).
* L-Allothreonine => L-2-Amino-3-oxobutanoic acid. L-Allothreonine + NADP+ <=> L-2-Amino-3-oxobutanoic acid + NADPH + H+ (R10851, EC 1.1.1.381). Catalysed by 3-hydroxy acid dehydrogenase / malonic semialdehyde reductase: CSUB8523_1243.
* L-Threonine => 2-Oxobutanoate. L-Threonine <=> 2-Oxobutanoate + Ammonia (R00996, EC 4.3.1.19). Catalysed by threonine dehydratase: ilvA.
* L-Serine => Phosphatidylserine. CDP-diacylglycerol + L-Serine <=> CMP + Phosphatidylserine (R01800, EC 2.7.8.8). Catalysed by CDP-diacylglycerol---serine O-phosphatidyltransferase: pssA (CSUB8523_1546).
* L-Serine => L-Tryptophan. L-Serine + Indoleglycerol phosphate <=> L-Tryptophan + D-Glyceraldehyde 3-phosphate + H2O (R02722, EC 4.2.1.20). Catalysed by tryptophan synthase beta chain: trpB (CSUB8523_1623).
* 2-Phospho-D-glycerate <=> 3-Phospho-D-glycerate (R01518, EC 5.4.2.11, 5.4.2.12). Catalysed by 2,3-bisphosphoglycerate-dependent phosphoglycerate mutase: CSUB8523_1103; 2,3-bisphosphoglycerate-independent phosphoglycerate mutase: pgm (CSUB8523_0281).

Modules complete in this genome
* Serine biosynthesis, glycerate-3P => serine (M00020)
* Threonine biosynthesis, aspartate => homoserine => threonine (M00018)
